AGORA2 Escherichia coli P0302308 14: Aminosugar metabolism
Organism: Escherichia coli P0302308 14
13 reactions and 13 genes.

- N-acetylneuraminate → N-acetyl-D-mannosamine + Pyruvate in the cytosol. N-Acetylneuraminate lyase (EC 4.1.3.3), encoded by ECP030230814_RS18050.
- N-acetyl-D-mannosamine + ATP → N-acetyl-D-mannosamine 6-phosphate(2-) + ADP + H+ in the cytosol. N-Acetyl-D-Mannosamine Kinase (EC 2.7.1.60), encoded by ECP030230814_RS18035.
- N-acetyl-D-mannosamine 6-phosphate(2-) ⇌ N-acetyl-D-glucosamine 6-phosphate(2-) in the cytosol. N-acetylmannosamine 6-phosphate epimerase (EC 5.1.3.9), encoded by ECP030230814_RS18040.
- N-acetyl-D-glucosamine 6-phosphate(2-) + H2O → Acetate + D-Glucosamine 6-phosphate in the cytosol. N-Acetylglucosamine-6-Phosphate Deacetylase (EC 3.5.1.25), encoded by ECP030230814_RS03870.
- D-Glucosamine 6-phosphate + H2O → D-Fructose 6-phosphate + Ammonium in the cytosol. Glucosamine-6-Phosphate Deaminase (EC 3.5.99.6), encoded by ECP030230814_RS03875.
- D-Fructose 6-phosphate + L-glutamine → D-Glucosamine 6-phosphate + L-glutamate in the cytosol. Glutamine-Fructose-6-Phosphate Transaminase (EC 2.6.1.16), encoded by 1116162.3.4147.peg.
- H2O + UDP-N-acetyl-alpha-D-glucosamine(2-) ⇌ N-acetyl-D-mannosamine + H+ + UDP in the cytosol. UDP-N-acetyl-D-glucosamine 2-epimerase (Hydrolysis) (EC 3.2.1.183, 5.1.3.14, 5.1.3.7), encoded by ECP030230814_RS21080.
- N-Acetyl-D-glucosamine 1-phosphate + H+ + UTP → Diphosphate + UDP-N-acetyl-alpha-D-glucosamine(2-) in the cytosol. UDP-N-Acetylglucosamine Diphosphorylase (EC 2.7.7.23), encoded by 1116162.3.4148_5_4.peg.
- UDP-N-acetyl-alpha-D-glucosamine(2-) ⇌ UDP-N-acetyl-D-mannosamine in the cytosol. UDP-N-acetylglucosamine 2-epimerase (EC 5.1.3.14), encoded by ECP030230814_RS21080.
- H2O + 2 NAD+ + UDP-N-acetyl-D-mannosamine → 3 H+ + 2 NADH + UDP-N-acetyl-D-mannosaminouronate in the cytosol. UDP-N-acetyl-D-mannosamine oxidoreductase (EC 1.1.1.336), encoded by ECP030230814_RS21085.
- UDP-N-acetyl-alpha-D-glucosamine(2-) ⇌ UDP-N-acetyl-D-galactosamine(2-) in the cytosol. UDP-N-Acetylglucosamine 4-Epimerase (EC 5.1.3.7), encoded by ECP030230814_RS04325 or (ECP030230814_RS11515 or ECP030230814_RS04325).
- (R)-3-Hydroxytetradecanoyl-[acyl-carrier protein] + UDP-N-acetyl-alpha-D-glucosamine(2-) ⇌ acyl carrier protein + UDP-3-O-(3-hydroxytetradecanoyl)-N-acetylglucosamine in the cytosol. UDP-N-acetylglucosamine acyltransferase (EC 2.3.1.129), encoded by ECP030230814_RS00980.
- Phosphoenolpyruvate + UDP-N-acetyl-alpha-D-glucosamine(2-) ⇌ phosphate + UDP-N-acetyl-3-O-(1-carboxyvinyl)-D-glucosamine in the cytosol. UDP-N-acetylglucosamine 1-carboxyvinyltransferase (EC 2.5.1.7), encoded by ECP030230814_RS17895.